Tyrosine metabolism in Schleiferilactobacillus harbinensis DSM 16991
Subsystem of Lactobacillus harbinensis DSM 16991 (Tjmoutinho/Lactobacillus), a genome-scale metabolic model of Schleiferilactobacillus harbinensis DSM 16991. It holds 3 reactions and 8 genes.
The model file names no subsystems; reactions are grouped by the subsystem or pathway that their identifiers have in BiGG, VMH, KEGG or MetaCyc, so a group may be only a fragment of its pathway.

- H+ + 5-Carboxy-2-oxohept-3-enedioate -> CO2 + 2-Hydroxyhepta-2,4-dienedioate in the cytosol. 5-Oxopent-3-ene-1,2,5-tricarboxylate carboxy-lyase (EC 4.1.1.68), encoded by 1122147_._3_._peg_._1142.
- O2 + 2 p-hydroxyphenylpyruvate <-> 2 CO2 + 2 4-Hydroxyphenylacetate in the cytosol. 4-Hydroxyphenylpyruvate:oxygen oxidoreductase (decarboxylating) (EC 1.2.3.13), encoded by 1122147_._3_._peg_._1010 or 1122147_._3_._peg_._2722 or 1122147_._3_._peg_._935.
- NAD + 3,4-Dihydroxyphenylethyleneglycol <-> NADH + H+ + 3,4-Dihydroxymandelaldehyde in the cytosol. 3,4-Dihydroxyphenylethyleneglycol:NAD+ oxidoreductase (EC 1.1.1.1), encoded by 1122147_._3_._peg_._1027 or 1122147_._3_._peg_._1358 or 1122147_._3_._peg_._1655 or 1122147_._3_._peg_._2594.

Genes: 1122147_._3_._peg_._1142, 1122147_._3_._peg_._1010, 1122147_._3_._peg_._2722, 1122147_._3_._peg_._935, 1122147_._3_._peg_._1027, 1122147_._3_._peg_._1358, 1122147_._3_._peg_._1655, 1122147_._3_._peg_._2594